A KEGG organism pathway
Organism: Frankia alni (Prokaryotes > Bacteria > Actinomycetota > Frankia) (part 4 of 8)
Genes are placed on KEGG's reference pathway by orthology. The organism may not use every step.

## Reaction sequence 55
(2) Anthranilate <=> N-(5-Phospho-D-ribosyl)anthranilate. N-(5-Phospho-D-ribosyl)anthranilate + Diphosphate <=> Anthranilate + 5-Phospho-alpha-D-ribose 1-diphosphate (R01073, EC 2.4.2.18). Catalysed by anthranilate phosphoribosyltransferase: trpD (FRAAL5120).
(3) N-(5-Phospho-D-ribosyl)anthranilate <=> 1-(2-Carboxyphenylamino)-1-deoxy-D-ribulose 5-phosphate (R03509, EC 5.3.1.24). Catalysed by phosphoribosyl isomerase A: hisA.
(4) 1-(2-Carboxyphenylamino)-1-deoxy-D-ribulose 5-phosphate <=> Indoleglycerol phosphate. 1-(2-Carboxyphenylamino)-1-deoxy-D-ribulose 5-phosphate <=> Indoleglycerol phosphate + CO2 + H2O (R03508, EC 4.1.1.48). Catalysed by indole-3-glycerol phosphate synthase: trpC (FRAAL4969).
(5) Indoleglycerol phosphate <=> L-Tryptophan. L-Serine + Indoleglycerol phosphate <=> L-Tryptophan + D-Glyceraldehyde 3-phosphate + H2O (R02722, EC 4.2.1.20). Catalysed by tryptophan synthase alpha chain: trpA (FRAAL4682), trpA (FRAAL4967); tryptophan synthase beta chain: trpB (FRAAL4681), trpB (FRAAL4968).

## Reaction sequence 56 (genes listed for only part of it)
(1) Sulfur-carrier protein <=> Adenylyl-[sulfur-carrier protein]. Reaction R07459. No gene is listed for this step.
(2) Adenylyl-[sulfur-carrier protein] <=> Thiocarboxy-[sulfur-carrier protein]. Reaction R07461. No gene is listed for this step.
(3) New starting compound: L-Tyrosine <=> Iminoglycine. L-Tyrosine + S-Adenosyl-L-methionine + Reduced acceptor <=> Iminoglycine + 4-Cresol + 5'-Deoxyadenosine + L-Methionine + Acceptor (R10246, EC 4.1.99.19). Catalysed by 2-iminoacetate synthase: thiH (FRAAL5079).
(4) 1-Deoxy-D-xylulose 5-phosphate + Iminoglycine + Thiocarboxy-[sulfur-carrier protein] <=> 2-[(2R,5Z)-2-Carboxy-4-methylthiazol-5(2H)-ylidene]ethyl phosphate. 1-Deoxy-D-xylulose 5-phosphate + Iminoglycine + Thiocarboxy-[sulfur-carrier protein] <=> 2-[(2R,5Z)-2-Carboxy-4-methylthiazol-5(2H)-ylidene]ethyl phosphate + Sulfur-carrier protein + 2 H2O (R10247, EC 2.8.1.10). Catalysed by thiazole synthase: thiG (FRAAL5080).
(5) 2-[(2R,5Z)-2-Carboxy-4-methylthiazol-5(2H)-ylidene]ethyl phosphate <=> 2-(2-Carboxy-4-methylthiazol-5-yl)ethyl phosphate. Reaction R09977. No gene is listed for this step.
(6) New starting compound: Aminoimidazole ribotide <=> 4-Amino-2-methyl-5-(phosphooxymethyl)pyrimidine. Aminoimidazole ribotide + S-Adenosyl-L-methionine <=> 4-Amino-2-methyl-5-(phosphooxymethyl)pyrimidine + 5'-Deoxyadenosine + L-Methionine + Formate + CO (R03472, EC 4.1.99.17). Catalysed by phosphomethylpyrimidine synthase: thiC (FRAAL0800).
(7) 4-Amino-2-methyl-5-(phosphooxymethyl)pyrimidine <=> 4-Amino-5-hydroxymethyl-2-methylpyrimidine diphosphate. ATP + 4-Amino-2-methyl-5-(phosphooxymethyl)pyrimidine <=> ADP + 4-Amino-5-hydroxymethyl-2-methylpyrimidine diphosphate (R04509, EC 2.7.4.7). Catalysed by hydroxymethylpyrimidine/phosphomethylpyrimidine kinase: thiD (FRAAL5819).
(8) 4-Amino-5-hydroxymethyl-2-methylpyrimidine diphosphate + 2-(2-Carboxy-4-methylthiazol-5-yl)ethyl phosphate <=> Thiamin monophosphate. 4-Amino-5-hydroxymethyl-2-methylpyrimidine diphosphate + 2-(2-Carboxy-4-methylthiazol-5-yl)ethyl phosphate <=> Thiamin monophosphate + Diphosphate + CO2 (R10712, EC 2.5.1.3). Catalysed by thiamine-phosphate pyrophosphorylase: thiE (FRAAL5075).
(9) Thiamin monophosphate <=> Thiamin diphosphate. ATP + Thiamin monophosphate <=> ADP + Thiamin diphosphate (R00617, EC 2.7.4.16). Catalysed by thiamine-monophosphate kinase: thiL (FRAAL5979).

## Reaction sequence 57
(1) L-Glutamine <=> Carbamoyl phosphate. Reaction R00575 (carB, carA), as in step 2 of reaction sequence 14.
(2) Carbamoyl phosphate <=> N-Carbamoyl-L-aspartate. Carbamoyl phosphate + L-Aspartate <=> Orthophosphate + N-Carbamoyl-L-aspartate (R01397, EC 2.1.3.2). Catalysed by aspartate carbamoyltransferase catalytic subunit: pyrB (FRAAL5238).
(3) N-Carbamoyl-L-aspartate <=> (S)-Dihydroorotate. (S)-Dihydroorotate + H2O <=> N-Carbamoyl-L-aspartate (R01993, EC 3.5.2.3). Catalysed by dihydroorotase: hypothetical protein (FRAAL1470), pyrC (FRAAL5237).
(4) (S)-Dihydroorotate <=> Orotate. (S)-Dihydroorotate + Fumarate <=> Orotate + Succinate (R01867, EC 1.3.98.1). Catalysed by dihydroorotate dehydrogenase (fumarate): FRAAL1902.
(5) Orotate + 5-Phospho-alpha-D-ribose 1-diphosphate <=> Orotidine 5'-phosphate. Orotidine 5'-phosphate + Diphosphate <=> Orotate + 5-Phospho-alpha-D-ribose 1-diphosphate (R01870, EC 2.4.2.10). Catalysed by orotate phosphoribosyltransferase: pyrE (FRAAL1055).
(6) Orotidine 5'-phosphate <=> UMP. Orotidine 5'-phosphate <=> UMP + CO2 (R00965, EC 4.1.1.23). Catalysed by orotidine-5'-phosphate decarboxylase: pyrF (FRAAL5233).

## Reaction sequence 58
(1) 5-Amino-6-(1-D-ribitylamino)uracil <=> 5-Amino-5-(4-hydroxybenzyl)-6-(D-ribitylimino)-5,6-dihydrouracil. 5-Amino-6-(1-D-ribitylamino)uracil + L-Tyrosine + S-Adenosyl-L-methionine <=> 5-Amino-5-(4-hydroxybenzyl)-6-(D-ribitylimino)-5,6-dihydrouracil + Iminoglycine + L-Methionine + 5'-Deoxyadenosine (R12161, EC 2.5.1.147). Catalysed by FO synthase: Conserved Hypothetical protein (FRAAL1263).
(2) 5-Amino-5-(4-hydroxybenzyl)-6-(D-ribitylimino)-5,6-dihydrouracil <=> 7,8-Didemethyl-8-hydroxy-5-deazariboflavin. 5-Amino-5-(4-hydroxybenzyl)-6-(D-ribitylimino)-5,6-dihydrouracil + S-Adenosyl-L-methionine <=> 7,8-Didemethyl-8-hydroxy-5-deazariboflavin + Ammonia + L-Methionine + 5'-Deoxyadenosine (R12162, EC 4.3.1.32). Catalysed by FO synthase: Conserved Hypothetical protein.
(3) New starting compound: (2S)-2-Phospholactate <=> (2S)-Lactyl-2-diphospho-5'-guanosine. (2S)-2-Phospholactate + GTP <=> (2S)-Lactyl-2-diphospho-5'-guanosine + Diphosphate (R09397, EC 2.7.7.68). Catalysed by 2-phospho-L-lactate/phosphoenolpyruvate guanylyltransferase: Conserved hypothetical protein (FRAAL5823).
(4) (2S)-Lactyl-2-diphospho-5'-guanosine + 7,8-Didemethyl-8-hydroxy-5-deazariboflavin <=> Coenzyme F420-0. 7,8-Didemethyl-8-hydroxy-5-deazariboflavin + (2S)-Lactyl-2-diphospho-5'-guanosine <=> Coenzyme F420-0 + GMP (R09398, EC 2.7.8.28). Catalysed by LPPG:FO 2-phospho-L-lactate transferase: FRAAL1260.
(5) Coenzyme F420-0 <=> Coenzyme F420-1. Coenzyme F420-0 + GTP + L-Glutamate <=> Coenzyme F420-1 + GDP + Orthophosphate (R09399, EC 6.3.2.31). Catalysed by dehydro coenzyme F420 reductase / coenzyme F420-0:L-glutamate ligase / coenzyme F420-1:gamma-L-glutamate ligase: FRAAL1259.
(6) Coenzyme F420-1 <=> Coenzyme F420. Coenzyme F420-1 + GTP + L-Glutamate <=> Coenzyme F420 + GDP + Orthophosphate (R09400, EC 6.3.2.34). Catalysed by dehydro coenzyme F420 reductase / coenzyme F420-0:L-glutamate ligase / coenzyme F420-1:gamma-L-glutamate ligase: FRAAL1259.

## Reaction sequence 59
(1) UDP <=> dUDP. Reaction R02018 (FRAAL4904, nrdJ), as in step 7 of reaction sequence 50.
(2) dUDP <=> dUTP. Reaction R02331 (ndk), as in step 8 of reaction sequence 50.
(3) dUTP <=> dUMP. dUTP + H2O <=> dUMP + Diphosphate (R02100, EC 3.6.1.23). Catalysed by dUTP diphosphatase: dut (FRAAL2080).
(4) dUMP <=> dTMP. 5,10-Methylenetetrahydrofolate + dUMP + NADPH + H+ <=> Tetrahydrofolate + dTMP + NADP+ (R06613, EC 2.1.1.148). Catalysed by thymidylate synthase (FAD): thyX (FRAAL5743).
(5) dTMP <=> dTDP. ATP + dTMP <=> ADP + dTDP (R02094, EC 2.7.4.9). Catalysed by dTMP kinase: tmk (FRAAL0668), FRAAL2706, FRAAL3723, tmk (FRAAL6580).
(6) dTDP <=> dTTP. ATP + dTDP <=> ADP + dTTP (R02093, EC 2.7.4.6). Catalysed by nucleoside-diphosphate kinase: ndk.

## Reaction sequence 60 (genes listed for only part of it)
(1) GTP <=> Formamidopyrimidine nucleoside triphosphate. Reaction R00428 (FRAAL2747, folE2), as in step 1 of reaction sequence 45.
(2) Formamidopyrimidine nucleoside triphosphate <=> 2,5-Diaminopyrimidine nucleoside triphosphate. Reaction R05046 (FRAAL2747, folE2), as in step 2 of reaction sequence 45.
(3) 2,5-Diaminopyrimidine nucleoside triphosphate <=> 2,5-Diamino-6-(5'-triphosphoryl-3',4'-trihydroxy-2'-oxopentyl)-amino-4-oxopyrimidine. Reaction R05048 (FRAAL2747, folE2), as in step 3 of reaction sequence 45.
(4) 2,5-Diamino-6-(5'-triphosphoryl-3',4'-trihydroxy-2'-oxopentyl)-amino-4-oxopyrimidine <=> 7,8-Dihydroneopterin 3'-triphosphate. Reaction R04639 (FRAAL2747, folE2), as in step 4 of reaction sequence 45.
(5) 7,8-Dihydroneopterin 3'-triphosphate <=> 6-Carboxy-5,6,7,8-tetrahydropterin. 7,8-Dihydroneopterin 3'-triphosphate + H2O <=> 6-Carboxy-5,6,7,8-tetrahydropterin + Acetaldehyde + Triphosphate (R09959, EC 4.1.2.50). Catalysed by 6-pyruvoyltetrahydropterin/6-carboxytetrahydropterin synthase: ptp (FRAAL2745).
(6) 6-Carboxy-5,6,7,8-tetrahydropterin <=> 7-Carboxy-7-carbaguanine. 6-Carboxy-5,6,7,8-tetrahydropterin <=> 7-Carboxy-7-carbaguanine + Ammonia (R10002, EC 4.3.99.3). Catalysed by 7-carboxy-7-deazaguanine synthase: FRAAL2746.
(7) 7-Carboxy-7-carbaguanine <=> 7-Cyano-7-carbaguanine. Reaction R09978. No gene is listed for this step.
(8) 7-Cyano-7-carbaguanine <=> 7-Aminomethyl-7-carbaguanine. Reaction R07605. No gene is listed for this step.

## Reaction sequence 61 (genes listed for only part of it)
(1) Oxaloacetate + Propanoyl-CoA <=> 2-Methylcitrate. Reaction R00931. No gene is listed for this step.
(2) 2-Methylcitrate <=> 2-Methyl-trans-aconitate. Reaction R11263. No gene is listed for this step.
(3) 2-Methyl-trans-aconitate <=> (Z)-But-2-ene-1,2,3-tricarboxylate. Reaction R11264. No gene is listed for this step.
* Alternative to steps 2-3: 2-Methylcitrate <=> (Z)-But-2-ene-1,2,3-tricarboxylate. 2-Methylcitrate <=> (Z)-But-2-ene-1,2,3-tricarboxylate + H2O (R04424, EC 4.2.1.79). Catalysed by 2-methylcitrate dehydratase: prpD (FRAAL5023).
(4) (Z)-But-2-ene-1,2,3-tricarboxylate <=> (2S,3R)-3-Hydroxybutane-1,2,3-tricarboxylate. (2S,3R)-3-Hydroxybutane-1,2,3-tricarboxylate <=> (Z)-But-2-ene-1,2,3-tricarboxylate + H2O (R04425, EC 4.2.1.99). Catalysed by aconitate hydratase 2 / 2-methylisocitrate dehydratase: FRAAL3285; aconitate hydratase A / 2-methylisocitrate dehydratase: acnA.
(5) (2S,3R)-3-Hydroxybutane-1,2,3-tricarboxylate <=> Succinate. (2S,3R)-3-Hydroxybutane-1,2,3-tricarboxylate <=> Pyruvate + Succinate (R00409, EC 4.1.3.30). Catalysed by isocitrate/methylisocitrate lyase: aceA; methylisocitrate lyase: prpB (FRAAL5022).
(6) Succinate <=> Fumarate. Reaction R02164 (sdhA, sdhB, sdhC, sdhD), as in step 8 of reaction sequence 1.
(7) Fumarate <=> (S)-Malate. Reaction R01082 (fumC), as in step 9 of reaction sequence 1.
(8) (S)-Malate <=> Oxaloacetate. Reaction R00342 (mdh), as in step 10 of reaction sequence 1.

## Reaction sequence 62 (genes listed for only part of it)
(1) Phosphoenolpyruvate + D-Erythrose 4-phosphate <=> 2-Dehydro-3-deoxy-D-arabino-heptonate 7-phosphate. Phosphoenolpyruvate + D-Erythrose 4-phosphate + H2O <=> 2-Dehydro-3-deoxy-D-arabino-heptonate 7-phosphate + Orthophosphate (R01826, EC 2.5.1.54). Catalysed by 3-deoxy-7-phosphoheptulonate synthase: aroF (FRAAL5083).
(2) 2-Dehydro-3-deoxy-D-arabino-heptonate 7-phosphate <=> 3-Dehydroquinate. 2-Dehydro-3-deoxy-D-arabino-heptonate 7-phosphate <=> 3-Dehydroquinate + Orthophosphate (R03083, EC 4.2.3.4). Catalysed by 3-dehydroquinate synthase: aroB (FRAAL5245).
(3) 3-Dehydroquinate <=> 3-Dehydroshikimate. Reaction R03084. No gene is listed for this step.
(4) 3-Dehydroshikimate <=> Shikimate. Reaction R02413. No gene is listed for this step.
(5) Shikimate <=> Shikimate 3-phosphate. ATP + Shikimate <=> ADP + Shikimate 3-phosphate (R02412, EC 2.7.1.71). Catalysed by shikimate kinase: FRAAL3601, aroK (FRAAL5246).
(6) Shikimate 3-phosphate <=> 5-O-(1-Carboxyvinyl)-3-phosphoshikimate. Phosphoenolpyruvate + Shikimate 3-phosphate <=> Orthophosphate + 5-O-(1-Carboxyvinyl)-3-phosphoshikimate (R03460, EC 2.5.1.19). Catalysed by 3-phosphoshikimate 1-carboxyvinyltransferase: aroA (FRAAL6014).
(7) 5-O-(1-Carboxyvinyl)-3-phosphoshikimate <=> Chorismate. 5-O-(1-Carboxyvinyl)-3-phosphoshikimate <=> Chorismate + Orthophosphate (R01714, EC 4.2.3.5). Catalysed by chorismate synthase: aroF (FRAAL5247).

## Reaction sequence 63 (genes listed for only part of it)
(1) Chorismate <=> 4-Hydroxybenzoate. Reaction R01302. No gene is listed for this step.
(2) 4-Hydroxybenzoate + all-trans-Polyprenyl diphosphate <=> 4-Hydroxy-3-polyprenylbenzoate. all-trans-Polyprenyl diphosphate + 4-Hydroxybenzoate <=> 4-Hydroxy-3-polyprenylbenzoate + Diphosphate (R05000, EC 2.5.1.39). Catalysed by 4-hydroxybenzoate polyprenyltransferase: ubiA (FRAAL1007).
(3) 4-Hydroxy-3-polyprenylbenzoate <=> 2-Polyprenylphenol. 2-Polyprenylphenol + CO2 <=> 4-Hydroxy-3-polyprenylbenzoate (R04985, EC 4.1.1.98). Catalysed by 4-hydroxy-3-polyprenylbenzoate decarboxylase: ubiD (FRAAL1006); flavin prenyltransferase: FRAAL1008.
(4) 2-Polyprenylphenol <=> 2-Polyprenyl-6-hydroxyphenol. Reaction R08768. No gene is listed for this step.
(5) 2-Polyprenyl-6-hydroxyphenol <=> 2-Polyprenyl-6-methoxyphenol. 2-Polyprenyl-6-hydroxyphenol + S-Adenosyl-L-methionine <=> 2-Polyprenyl-6-methoxyphenol + S-Adenosyl-L-homocysteine (R08769, EC 2.1.1.222). Catalysed by 2-polyprenyl-6-hydroxyphenyl methylase / 3-demethylubiquinone-9 3-methyltransferase: FRAAL6458.
(6) 2-Polyprenyl-6-methoxyphenol <=> 2-Methoxy-6-all-trans-polyprenyl-1,4-benzoquinol. Reaction R12658. No gene is listed for this step.
(7) 2-Methoxy-6-all-trans-polyprenyl-1,4-benzoquinol <=> 5-Methoxy-2-methyl-3-(all-trans-polyprenyl)benzene-1,4-diol. S-Adenosyl-L-methionine + 2-Methoxy-6-all-trans-polyprenyl-1,4-benzoquinol <=> S-Adenosyl-L-homocysteine + 5-Methoxy-2-methyl-3-(all-trans-polyprenyl)benzene-1,4-diol (R09737, EC 2.1.1.201). Catalysed by demethylmenaquinone methyltransferase / 2-methoxy-6-polyprenyl-1,4-benzoquinol methylase: ubiE (FRAAL1028).
(8) 5-Methoxy-2-methyl-3-(all-trans-polyprenyl)benzene-1,4-diol <=> 3-Demethylubiquinol. Reaction R12067. No gene is listed for this step.
(9) 3-Demethylubiquinol <=> Ubiquinol. S-Adenosyl-L-methionine + 3-Demethylubiquinol <=> S-Adenosyl-L-homocysteine + Ubiquinol (R12657, EC 2.1.1.64). Catalysed by 2-polyprenyl-6-hydroxyphenyl methylase / 3-demethylubiquinone-9 3-methyltransferase: FRAAL6458.

## Reaction sequence 64 (genes listed for only part of it)
(1) D-Glucose 1-phosphate <=> ADP-glucose. Reaction R00948 (glgC), as in step 3 of reaction sequence 32.
(2) ADP-glucose <=> Amylose. Reaction R02421. No gene is listed for this step.
(3) Amylose <=> Starch. Reaction R02110 (glgB), as in step 5 of reaction sequence 32.
(4) Starch <=> Maltodextrin. Starch + n H2O <=> (n+1) Maltodextrin (R11261, EC 3.2.1.68). Catalysed by isoamylase: iam (FRAAL2118).
(5) Maltodextrin <=> 1-alpha-D-[(1->4)-alpha-D-Glucosyl](n-1)-alpha-D-glucopyranoside (R01824, EC 5.4.99.15). Catalysed by (1->4)-alpha-D-glucan 1-alpha-D-glucosylmutase: treY (FRAAL2117).
(6) 1-alpha-D-[(1->4)-alpha-D-Glucosyl](n-1)-alpha-D-glucopyranoside <=> alpha,alpha-Trehalose. 1-alpha-D-[(1->4)-alpha-D-Glucosyl](n-1)-alpha-D-glucopyranoside + H2O <=> alpha,alpha-Trehalose + Maltodextrin (R11256, EC 3.2.1.141). Catalysed by maltooligosyltrehalose trehalohydrolase: treZ (FRAAL2116).

## Reaction sequence 65 (genes listed for only part of it)
(1) Uracil <=> 5,6-Dihydrouracil. Reaction R00978 or R00977. No gene is listed for this step.
(2) 5,6-Dihydrouracil <=> 3-Ureidopropionate. 5,6-Dihydrouracil + H2O <=> 3-Ureidopropionate (R02269, EC 3.5.2.2). Catalysed by dihydropyrimidinase: pydB (FRAAL1416).
(3) 3-Ureidopropionate <=> beta-Alanine. 3-Ureidopropionate + H2O <=> beta-Alanine + CO2 + Ammonia (R00905, EC 3.5.1.6). Catalysed by beta-ureidopropionase: FRAAL1415.
(4) New starting compound: Thymine <=> (R)-5,6-Dihydrothymine. Reaction R01415 or R11026. No gene is listed for this step.
(5) (R)-5,6-Dihydrothymine <=> (R)-3-Ureidoisobutyrate. (R)-5,6-Dihydrothymine + H2O <=> (R)-3-Ureidoisobutyrate (R03055, EC 3.5.2.2). Catalysed by dihydropyrimidinase: pydB.
(6) (R)-3-Ureidoisobutyrate <=> (R)-3-Amino-2-methylpropanoate. (R)-3-Ureidoisobutyrate + H2O <=> (R)-3-Amino-2-methylpropanoate + CO2 + Ammonia (R04666, EC 3.5.1.6). Catalysed by beta-ureidopropionase: FRAAL1415.

## Reaction sequence 66 (genes listed for only part of it)
(1) L-Valine <=> 3-Methyl-2-oxobutanoic acid. Reaction R01214 (FRAAL4661, ilvE), as in step 5 of reaction sequence 3.
(2) 3-Methyl-2-oxobutanoic acid <=> 2-Dehydropantoate. 5,10-Methylenetetrahydrofolate + 3-Methyl-2-oxobutanoic acid + H2O <=> Tetrahydrofolate + 2-Dehydropantoate (R01226, EC 2.1.2.11). Catalysed by 3-methyl-2-oxobutanoate hydroxymethyltransferase: panB (FRAAL5171).
(3) 2-Dehydropantoate <=> (R)-Pantoate. Reaction R02472. No gene is listed for this step.
(4) New starting compound: L-Aspartate <=> beta-Alanine. L-Aspartate <=> beta-Alanine + CO2 (R00489, EC 4.1.1.11, 4.1.1.15). Catalysed by aspartate 1-decarboxylase: panD (FRAAL6671); glutamate decarboxylase: gadB.
(5) (R)-Pantoate + beta-Alanine <=> Pantothenate. ATP + (R)-Pantoate + beta-Alanine <=> AMP + Diphosphate + Pantothenate (R02473, EC 6.3.2.1). Catalysed by pantoate--beta-alanine ligase: FRAAL3483, FRAAL5463, panC (FRAAL6371), panC (FRAAL6670).

## Reaction sequence 67 (genes listed for only part of it)
(1) Sulfate <=> Adenylyl sulfate. ATP + Sulfate <=> Diphosphate + Adenylyl sulfate (R00529, EC 2.7.7.4). Catalysed by sulfate adenylyltransferase subunit 1: cysN (FRAAL2109); sulfate adenylyltransferase subunit 2: cysD (FRAAL2108); sulfate adenylyltransferase: cysC (FRAAL2106).
(2) Adenylyl sulfate <=> 3'-Phosphoadenylyl sulfate. Reaction R00509. No gene is listed for this step.
(3) 3'-Phosphoadenylyl sulfate <=> Sulfite. Thioredoxin + 3'-Phosphoadenylyl sulfate <=> Thioredoxin disulfide + Sulfite + Adenosine 3',5'-bisphosphate (R02021, EC 1.8.4.8). Catalysed by phosphoadenosine phosphosulfate reductase: cysH (FRAAL1019).
(4) Sulfite <=> Hydrogen sulfide. Hydrogen sulfide + 3 NADP+ + 3 H2O <=> Sulfite + 3 NADPH + 3 H+ (R00858, EC 1.8.1.2). Catalysed by sulfite reductase (NADPH) flavoprotein alpha-component: narB (FRAAL5324). Alternatively: Hydrogen sulfide + 6 Oxidized ferredoxin + 3 H2O <=> Sulfite + 6 Reduced ferredoxin + 6 H+ (R00859, EC 1.8.7.1). Catalysed by sulfite reductase (ferredoxin): FRAAL1017.

## Reaction sequence 68 (genes listed for only part of it)
(1) Xanthine <=> Urate. Reaction R02103 or R02107. No gene is listed for this step.
(2) Urate <=> 5-Hydroxyisourate. Urate + Oxygen + H2O <=> 5-Hydroxyisourate + Hydrogen peroxide (R02106, EC 1.7.3.3). Catalysed by urate oxidase: FRAAL4508.
(3) 5-Hydroxyisourate <=> 5-Hydroxy-2-oxo-4-ureido-2,5-dihydro-1H-imidazole-5-carboxylate. 5-Hydroxyisourate + H2O <=> 5-Hydroxy-2-oxo-4-ureido-2,5-dihydro-1H-imidazole-5-carboxylate (R06601, EC 3.5.2.17). Catalysed by 5-hydroxyisourate hydrolase: conserved hypothetical protein (FRAAL1462).
(4) 5-Hydroxy-2-oxo-4-ureido-2,5-dihydro-1H-imidazole-5-carboxylate <=> (S)-Allantoin. Reaction R06604. No gene is listed for this step.
(5) (S)-Allantoin <=> Allantoate. (S)-Allantoin + H2O <=> Allantoate (R02425, EC 3.5.2.5). Catalysed by allantoinase: FRAAL1460.
(6) Allantoate <=> Urea. Allantoate + H2O <=> (S)-Ureidoglycolate + Urea (R02422, EC 3.5.3.4). Catalysed by allantoicase: FRAAL1461.

## Reaction sequence 69 (genes listed for only part of it)
(1) GTP <=> (8S)-3',8-Cyclo-7,8-dihydroguanosine 5'-triphosphate. GTP + S-Adenosyl-L-methionine + Reduced acceptor <=> (8S)-3',8-Cyclo-7,8-dihydroguanosine 5'-triphosphate + 5'-Deoxyadenosine + L-Methionine + Acceptor (R09394, EC 4.1.99.22). Catalysed by GTP 3',8-cyclase: moaA (FRAAL5680).
(2) (8S)-3',8-Cyclo-7,8-dihydroguanosine 5'-triphosphate <=> Precursor Z. (8S)-3',8-Cyclo-7,8-dihydroguanosine 5'-triphosphate + H2O <=> Precursor Z + Diphosphate (R11372, EC 4.6.1.17). Catalysed by cyclic pyranopterin monophosphate synthase: moaC (FRAAL6395).
(3) Precursor Z <=> Molybdopterin. Precursor Z + 2 Thiocarboxy-[sulfur-carrier protein] <=> Molybdopterin + 2 Sulfur-carrier protein (R09395, EC 2.8.1.12). Catalysed by molybdopterin synthase catalytic subunit: moaE (FRAAL6031).
(4) Molybdopterin <=> Adenylated molybdopterin. Reaction R09726. No gene is listed for this step.
(5) Adenylated molybdopterin <=> Molybdoenzyme molybdenum cofactor. Adenylated molybdopterin + Molybdate <=> Molybdoenzyme molybdenum cofactor + AMP + H2O (R09735, EC 2.10.1.1). Catalysed by molybdopterin molybdotransferase: moaA (FRAAL6396).

## Reaction sequence 70 (genes listed for only part of it)
(1) AMP <=> IMP. Reaction R00181. No gene is listed for this step.
(2) IMP <=> Inosine. IMP + H2O <=> Inosine + Orthophosphate (R01126, EC 3.1.3.5). Catalysed by 5'-nucleotidase: nagD (FRAAL6200); 5'/3'-nucleotidase: surE (FRAAL0277).
(3) From the substrate of step 1: AMP <=> Adenosine. AMP + H2O <=> Adenosine + Orthophosphate (R00183, EC 3.1.3.5). Catalysed by 5'-nucleotidase: nagD; 5'/3'-nucleotidase: surE.
(4) Adenosine <=> Inosine. Adenosine + H2O <=> Inosine + Ammonia (R01560, EC 3.5.4.4). Catalysed by adenosine deaminase: add (FRAAL1195), FRAAL6786; purine-nucleoside/S-methyl-5'-thioadenosine phosphorylase / adenosine deaminase: FRAAL2201.
(5) Inosine <=> Hypoxanthine. Inosine + Orthophosphate <=> Hypoxanthine + alpha-D-Ribose 1-phosphate (R01863, EC 2.4.2.1). Catalysed by purine-nucleoside phosphorylase: deoD (FRAAL1200); purine-nucleoside/S-methyl-5'-thioadenosine phosphorylase / adenosine deaminase: FRAAL2201.
(6) Hypoxanthine <=> Xanthine. Reaction R01768 or R01769. No gene is listed for this step.
(7) Xanthine <=> Urate. Reaction R02103 or R02107. No gene is listed for this step.

## Reaction sequence 71
(1) Chorismate <=> Prephenate (R01715, EC 5.4.99.5). Catalysed by chorismate mutase: Hypothetical protein (FRAAL6068).
(2) Prephenate <=> Phenylpyruvate. Prephenate <=> Phenylpyruvate + H2O + CO2 (R01373, EC 4.2.1.51). Catalysed by prephenate dehydratase: pheA (FRAAL3225), pheA (FRAAL4901).
(3) Phenylpyruvate <=> L-Phenylalanine. L-Phenylalanine + 2-Oxoglutarate <=> Phenylpyruvate + L-Glutamate (R00694, EC 2.6.1.1, 2.6.1.9). Catalysed by aspartate aminotransferase: aspC (FRAAL1062); histidinol-phosphate aminotransferase: hisC.

## Reaction sequence 72
(1) Chorismate <=> Prephenate. Reaction R01715 (Hypothetical protein), as in step 1 of reaction sequence 71.
(2) Prephenate <=> 3-(4-Hydroxyphenyl)pyruvate. Prephenate + NAD+ <=> 3-(4-Hydroxyphenyl)pyruvate + CO2 + NADH + H+ (R01728, EC 1.3.1.12). Catalysed by prephenate dehydrogenase: FRAAL2252.
(3) 3-(4-Hydroxyphenyl)pyruvate <=> L-Tyrosine. L-Tyrosine + 2-Oxoglutarate <=> 3-(4-Hydroxyphenyl)pyruvate + L-Glutamate (R00734, EC 2.6.1.1, 2.6.1.9). Catalysed by aspartate aminotransferase: aspC; histidinol-phosphate aminotransferase: hisC.

## Reaction sequence 73 (genes listed for only part of it)
(1) Sedoheptulose 7-phosphate <=> D-glycero-beta-D-manno-Heptose 7-phosphate. Reaction R05645. No gene is listed for this step.
(2) D-glycero-beta-D-manno-Heptose 7-phosphate <=> D-glycero-beta-D-manno-Heptose 1,7-bisphosphate. ATP + D-glycero-beta-D-manno-Heptose 7-phosphate <=> ADP + D-glycero-beta-D-manno-Heptose 1,7-bisphosphate (R05646, EC 2.7.1.167). Catalysed by D-beta-D-heptose 7-phosphate kinase / D-beta-D-heptose 1-phosphate adenosyltransferase: FRAAL3928, FRAAL3935.
(3) D-glycero-beta-D-manno-Heptose 1,7-bisphosphate <=> D-glycero-beta-D-manno-Heptose 1-phosphate. D-glycero-beta-D-manno-Heptose 1,7-bisphosphate + H2O <=> D-glycero-beta-D-manno-Heptose 1-phosphate + Orthophosphate (R05647, EC 3.1.3.82). Catalysed by D-glycero-D-manno-heptose 1,7-bisphosphate phosphatase: FRAAL3932.
(4) D-glycero-beta-D-manno-Heptose 1-phosphate <=> ADP-D-glycero-beta-D-manno-heptose. ATP + D-glycero-beta-D-manno-Heptose 1-phosphate <=> Diphosphate + ADP-D-glycero-beta-D-manno-heptose (R05644, EC 2.7.7.70). Catalysed by D-beta-D-heptose 7-phosphate kinase / D-beta-D-heptose 1-phosphate adenosyltransferase: FRAAL3928, FRAAL3935.
(5) ADP-D-glycero-beta-D-manno-heptose <=> ADP-L-glycero-beta-D-manno-heptose. Reaction R05176. No gene is listed for this step.

## Reaction sequence 74 (genes listed for only part of it)
(1) Tetrahydrofolate <=> 5,10-Methylenetetrahydrofolate. 5,10-Methylenetetrahydrofolate + Glycine + H2O <=> Tetrahydrofolate + L-Serine (R00945, EC 2.1.2.1). Catalysed by glycine hydroxymethyltransferase: glyA (FRAAL1125), glyA (FRAAL5942).
(2) 5,10-Methylenetetrahydrofolate <=> 5,10-Methenyltetrahydrofolate. 5,10-Methylenetetrahydrofolate + NADP+ <=> 5,10-Methenyltetrahydrofolate + NADPH (R01220, EC 1.5.1.5). Catalysed by methylenetetrahydrofolate dehydrogenase (NADP+) / methenyltetrahydrofolate cyclohydrolase: folD (FRAAL2298), folD (FRAAL4216).
(3) 5,10-Methenyltetrahydrofolate <=> 10-Formyltetrahydrofolate. 5,10-Methenyltetrahydrofolate + H2O <=> 10-Formyltetrahydrofolate + H+ (R01655, EC 3.5.4.9). Catalysed by methylenetetrahydrofolate dehydrogenase (NADP+) / methenyltetrahydrofolate cyclohydrolase: folD.
(4) 10-Formyltetrahydrofolate <=> Tetrahydrofolate. Reaction R00943. No gene is listed for this step.

## Reaction sequence 75 (genes listed for only part of it)
(1) Pyruvate <=> (R)-2-Methylmalate. Reaction R07399. No gene is listed for this step.
(2) (R)-2-Methylmalate <=> 2-Methylmaleate. (R)-2-Methylmalate <=> 2-Methylmaleate + H2O (R03896, EC 4.2.1.35). Catalysed by 3-isopropylmalate/(R)-2-methylmalate dehydratase large subunit: leuC; 3-isopropylmalate/(R)-2-methylmalate dehydratase small subunit: leuD.
(3) 2-Methylmaleate <=> D-erythro-3-Methylmalate. 2-Methylmaleate + H2O <=> D-erythro-3-Methylmalate (R03898, EC 4.2.1.35). Catalysed by 3-isopropylmalate/(R)-2-methylmalate dehydratase large subunit: leuC; 3-isopropylmalate/(R)-2-methylmalate dehydratase small subunit: leuD.
(4) D-erythro-3-Methylmalate <=> 2-Oxobutanoate. 2-Oxobutanoate + CO2 + NADH + H+ <=> D-erythro-3-Methylmalate + NAD+ (R00994, EC 1.1.1.85). Catalysed by 3-isopropylmalate dehydrogenase: leuB.

## Reaction sequence 76 (genes listed for only part of it)
(1) Betaine <=> N,N-Dimethylglycine. Reaction R13016. No gene is listed for this step.
(2) N,N-Dimethylglycine <=> Sarcosine. Reaction R01564 or R01565 or R13028. No gene is listed for this step.
(3) Sarcosine <=> Glycine. Sarcosine + H2O + Oxygen <=> Glycine + Formaldehyde + Hydrogen peroxide (R00610, EC 1.5.3.1). Catalysed by sarcosine oxidase: FRAAL4450.
(4) Glycine <=> L-Serine. Reaction R00945 (glyA), as in step 1 of reaction sequence 74.
(5) L-Serine <=> Pyruvate. L-Serine <=> Pyruvate + Ammonia (R00220, EC 4.3.1.19). Catalysed by threonine dehydratase: FRAAL1151, FRAAL3883.

## Reaction sequence 77 (genes listed for only part of it)
(1) 5-(2-Hydroxyethyl)-4-methylthiazole <=> 4-Methyl-5-(2-phosphooxyethyl)thiazole. Reaction R04448. No gene is listed for this step.
(2) New starting compound: 4-Amino-5-hydroxymethyl-2-methylpyrimidine <=> 4-Amino-2-methyl-5-(phosphooxymethyl)pyrimidine. ATP + 4-Amino-5-hydroxymethyl-2-methylpyrimidine <=> ADP + 4-Amino-2-methyl-5-(phosphooxymethyl)pyrimidine (R03471, EC 2.7.1.49). Catalysed by hydroxymethylpyrimidine/phosphomethylpyrimidine kinase: thiD.
(3) 4-Amino-2-methyl-5-(phosphooxymethyl)pyrimidine <=> 4-Amino-5-hydroxymethyl-2-methylpyrimidine diphosphate. Reaction R04509 (thiD), as in step 7 of reaction sequence 56.
(4) 4-Amino-5-hydroxymethyl-2-methylpyrimidine diphosphate + 4-Methyl-5-(2-phosphooxyethyl)thiazole <=> Thiamin monophosphate. 4-Amino-5-hydroxymethyl-2-methylpyrimidine diphosphate + 4-Methyl-5-(2-phosphooxyethyl)thiazole <=> Diphosphate + Thiamin monophosphate (R03223, EC 2.5.1.3). Catalysed by thiamine-phosphate pyrophosphorylase: thiE.

## Reaction sequence 78 (genes listed for only part of it)
(1) 3-Phospho-D-glycerate <=> 3-Phosphonooxypyruvate. 3-Phospho-D-glycerate + NAD+ <=> 3-Phosphonooxypyruvate + NADH + H+ (R01513, EC 1.1.1.95). Catalysed by D-3-phosphoglycerate dehydrogenase / 2-oxoglutarate reductase: serA (FRAAL5848), FRAAL6376.
(2) 3-Phosphonooxypyruvate <=> O-Phospho-L-serine. O-Phospho-L-serine + 2-Oxoglutarate <=> 3-Phosphonooxypyruvate + L-Glutamate (R04173, EC 2.6.1.52). Catalysed by phosphoserine aminotransferase: serC (FRAAL0110).
(3) O-Phospho-L-serine <=> L-Serine. Reaction R00582. No gene is listed for this step.

## Reaction sequence 79 (genes listed for only part of it)
(1) GMP <=> Guanosine. GMP + H2O <=> Guanosine + Orthophosphate (R01227, EC 3.1.3.5). Catalysed by 5'-nucleotidase: nagD; 5'/3'-nucleotidase: surE.
(2) Guanosine <=> Guanine. Guanosine + Orthophosphate <=> Guanine + alpha-D-Ribose 1-phosphate (R02147, EC 2.4.2.1). Catalysed by purine-nucleoside phosphorylase: deoD; purine-nucleoside/S-methyl-5'-thioadenosine phosphorylase / adenosine deaminase: FRAAL2201.
(3) Guanine <=> Xanthine. Reaction R01676. No gene is listed for this step.
(4) Xanthine <=> Urate. Reaction R02103 or R02107. No gene is listed for this step.

## Further reactions
* Acetoacetyl-[acp] <=> (3R)-3-Hydroxybutanoyl-[acyl-carrier protein]. (3R)-3-Hydroxybutanoyl-[acyl-carrier protein] + NADP+ <=> Acetoacetyl-[acp] + NADPH + H+ (R04533, EC 1.1.1.100). Catalysed by 3-oxoacyl-[acyl-carrier protein] reductase: FRAAL0194, FRAAL3362, FRAAL3460, FRAAL3479, FRAAL3528, FRAAL3666, fabG (FRAAL4385), conserved hypothetical protein (FRAAL5011), putative oxidoreductase (FRAAL5293), FRAAL5468, fabG (FRAAL5558), FRAAL6450.
* But-2-enoyl-[acyl-carrier protein] <=> Butyryl-[acp]. Butyryl-[acp] + NAD+ <=> But-2-enoyl-[acyl-carrier protein] + NADH + H+ (R04429, EC 1.3.1.9). Catalysed by enoyl-[acyl-carrier protein] reductase II: FRAAL3436.
* Butyryl-[acp] + Malonyl-[acyl-carrier protein] <=> 3-Oxohexanoyl-[acp]. Butyryl-[acp] + Malonyl-[acyl-carrier protein] <=> 3-Oxohexanoyl-[acp] + CO2 + Acyl-carrier protein (R04952, EC 2.3.1.179). Catalysed by 3-oxoacyl-[acyl-carrier-protein] synthase II: fabF, fab.
* 3-Oxohexanoyl-[acp] <=> (3R)-3-Hydroxyhexanoyl-[acyl-carrier protein]. (3R)-3-Hydroxyhexanoyl-[acyl-carrier protein] + NADP+ <=> 3-Oxohexanoyl-[acp] + NADPH + H+ (R04953, EC 1.1.1.100). Catalysed by 3-oxoacyl-[acyl-carrier protein] reductase: FRAAL0194, FRAAL3362, FRAAL3460, FRAAL3479, FRAAL3528, FRAAL3666, fabG, conserved hypothetical protein, putative oxidoreductase, FRAAL5468, FRAAL6450.
* trans-Hex-2-enoyl-[acp] <=> Hexanoyl-[acp]. Hexanoyl-[acp] + NAD+ <=> trans-Hex-2-enoyl-[acp] + NADH + H+ (R04955, EC 1.3.1.9). Catalysed by enoyl-[acyl-carrier protein] reductase II: FRAAL3436.

Name of this pathway: Metabolic pathways - Frankia alni
KEGG pathway fal01100
